One subsystem of Lactobacillus rhamnosus strain 708_LRHA (Tjmoutinho/Lactobacillus), a genome-scale metabolic model of Lacticaseibacillus rhamnosus: 15 reactions and 17 genes.
The model file names no subsystems; reactions are grouped by the subsystem or pathway that their identifiers have in BiGG, VMH, KEGG or MetaCyc, so a group may be only a fragment of its pathway.

reaction | equation | compartment | EC | gene rule | PMID
ATP:L-arabinose 1-phosphotransferase | ATP + L-Arabinose <-> ADP + H+ + beta-L-Arabinose 1-phosphate | cytosol | 2.7.1.46 | 47715__SBML_DOTnSBML_DOT__peg_._1202 or 47715__SBML_DOTnSBML_DOT__peg_._1207 | -
CDP-3,6-dideoxy-D-glucose 2-epimerase | CDPparatose <-> CDPtyvelose | cytosol | 5.1.3.10 | 47715__SBML_DOTnSBML_DOT__peg_._2848 | -
N-Acetyl-D-glucosamine 1-phosphate 1,6-phosphomutase | N-Acetyl-D-glucosamine 6-phosphate <-> N-Acetyl-D-glucosamine1-phosphate | cytosol | 5.4.2.3 | 47715__SBML_DOTnSBML_DOT__peg_._159 | -
UTP:N-acetyl-alpha-D-glucosamine-1-phosphate uridylyltransferase | UTP + N-Acetyl-D-glucosamine1-phosphate <-> PPi + UDP-N-acetylglucosamine | cytosol | 2.7.7.23 | (47715__SBML_DOTnSBML_DOT__peg_._1607 and 47715__SBML_DOTnSBML_DOT__peg_._1607) or 47715__SBML_DOTnSBML_DOT__peg_._3013 | -
UDP-N-acetyl-D-glucosamine 2-epimerase | H2O + UDP-N-acetylglucosamine -> UDP + N-Acetyl-D-mannosamine | cytosol | 3.2.1.183, 5.1.3.14 | 47715__SBML_DOTnSBML_DOT__peg_._2848 | -
UDP-N-acetyl-D-glucosamine 4-epimerase | UDP-N-acetylglucosamine <-> UDP-N-acetyl-D-galactosamine | cytosol | 5.1.3.2, 5.1.3.7 | 47715__SBML_DOTnSBML_DOT__peg_._2853 or 47715__SBML_DOTnSBML_DOT__peg_._3035 | -
UDP-N-acetyl-D-glucosamine 2-epimerase | UDP-N-acetylglucosamine <-> UDP-N-acetyl-D-mannosamine | cytosol | 5.1.3.14 | 47715__SBML_DOTnSBML_DOT__peg_._2848 | -
Phosphoenolpyruvate:UDP-N-acetyl-D-glucosamine 1-carboxyvinyl-transferase | UDP-N-acetylglucosamine + Phosphoenolpyruvate <-> Phosphate + UDP-N-acetylglucosamine enolpyruvate | cytosol | 2.5.1.7 | 47715__SBML_DOTnSBML_DOT__peg_._1589 | -
UDP-N-acetylmuramate:NADP+ oxidoreductase | NADP + UDP-MurNAc <-> NADPH + H+ + UDP-N-acetylglucosamine enolpyruvate | cytosol | 1.1.1.158, 1.3.1.98 | 47715__SBML_DOTnSBML_DOT__peg_._673 | -
N-Acetyl-D-glucosamine-6-phosphate amidohydrolase | H2O + N-Acetyl-D-glucosamine 6-phosphate <-> Acetate + D-Glucosamine phosphate | cytosol | 3.5.1.25 | 47715__SBML_DOTnSBML_DOT__peg_._140 or 47715__SBML_DOTnSBML_DOT__peg_._2578 | -
D-glucosamine-6-phosphate aminohydrolase (ketol isomerizing) | H2O + D-Glucosamine phosphate -> NH3 + D-fructose-6-phosphate | cytosol | 3.5.99.6 | 47715__SBML_DOTnSBML_DOT__peg_._210 | -
D-Glucosamine 1-phosphate 1,6-phosphomutase | D-Glucosamine1-phosphate <-> D-Glucosamine phosphate | cytosol | 5.4.2.10 | 47715__SBML_DOTnSBML_DOT__peg_._2508 or 47715__SBML_DOTnSBML_DOT__peg_._689 | -
UDP-glucose 4,6-hydro-lyase (UDP-4-dehydro-6-deoxy-D-glucose-forming) | UDP-glucose <-> H2O + UDP-4-oxo-6-deoxy-D-glucose | cytosol | 4.2.1.76 | 47715__SBML_DOTnSBML_DOT__peg_._439 | -
Acetyl-CoA:D-glucosamine-1-phosphate N-acetyltransferase | Acetyl-CoA + D-Glucosamine1-phosphate -> CoA + H+ + N-Acetyl-D-glucosamine1-phosphate | cytosol | 2.3.1.157 | 47715__SBML_DOTnSBML_DOT__peg_._1607 and 47715__SBML_DOTnSBML_DOT__peg_._1607 | -
ATP:D-galacturonate 1-phosphotransferase | ATP + D-Galacturonate <-> ADP + H+ + D-Galacturonate 1-phosphate | cytosol | 2.7.1.44 | 47715__SBML_DOTnSBML_DOT__peg_._577 | -

Subsystem: Amino sugar and nucleotide sugar metabolism